Pathway: Metabolic pathways - Phytobacter diazotrophicus (part 1 of 10)
KEGG pathway pdz01100
Organism: Phytobacter diazotrophicus (Prokaryotes > Bacteria > Enterobacteria > Phytobacter)
Derived from the reference map by orthology, which does not show that the pathway is active here.
Class: Pathway map

[Fatty acid biosynthesis, elongation (module M00083, complete in this genome)]
1) Acetyl-[acyl-carrier protein] + Malonyl-[acyl-carrier protein] <=> Acetoacetyl-[acp]. Acetyl-[acyl-carrier protein] + Malonyl-[acyl-carrier protein] <=> Acetoacetyl-[acp] + CO2 + Acyl-carrier protein (R04355, EC 2.3.1.179, 2.3.1.41). Catalysed by 3-oxoacyl-[acyl-carrier-protein] synthase I: HHA33_06850, fabB (HHA33_09800); 3-oxoacyl-[acyl-carrier-protein] synthase II: HHA33_06835, fabF (HHA33_12200), fabF (HHA33_23280).
2) Acetoacetyl-[acp] <=> (3R)-3-Hydroxybutanoyl-[acyl-carrier protein]. (3R)-3-Hydroxybutanoyl-[acyl-carrier protein] + NADP+ <=> Acetoacetyl-[acp] + NADPH + H+ (R04533, EC 1.1.1.100). Catalysed by 3-oxoacyl-[acyl-carrier protein] reductase: HHA33_04990, fabG (HHA33_06840), fabG (HHA33_12190), HHA33_16910, HHA33_20700.
3) (3R)-3-Hydroxybutanoyl-[acyl-carrier protein] <=> But-2-enoyl-[acyl-carrier protein]. (3R)-3-Hydroxybutanoyl-[acyl-carrier protein] <=> But-2-enoyl-[acyl-carrier protein] + H2O (R04428, EC 4.2.1.59). Catalysed by 3-hydroxyacyl-[acyl-carrier protein] dehydratase / trans-2-decenoyl-[acyl-carrier protein] isomerase: fabA (HHA33_18895); 3-hydroxyacyl-[acyl-carrier-protein] dehydratase: fabZ (HHA33_23415).
4) But-2-enoyl-[acyl-carrier protein] <=> Butyryl-[acp]. Butyryl-[acp] + NAD+ <=> But-2-enoyl-[acyl-carrier protein] + NADH + H+ (R04429, EC 1.3.1.9). Catalysed by enoyl-[acyl-carrier protein] reductase I: fabI (HHA33_14435). Alternatively: Butyryl-[acp] + NADP+ <=> But-2-enoyl-[acyl-carrier protein] + NADPH + H+ (R04430, EC 1.3.1.10). Catalysed by enoyl-[acyl-carrier protein] reductase I: fabI.
5) Butyryl-[acp] + Malonyl-[acyl-carrier protein] <=> 3-Oxohexanoyl-[acp]. Butyryl-[acp] + Malonyl-[acyl-carrier protein] <=> 3-Oxohexanoyl-[acp] + CO2 + Acyl-carrier protein (R04952, EC 2.3.1.179, 2.3.1.41). Catalysed by 3-oxoacyl-[acyl-carrier-protein] synthase I: HHA33_06850, fabB; 3-oxoacyl-[acyl-carrier-protein] synthase II: HHA33_06835, fabF.
6) 3-Oxohexanoyl-[acp] <=> (3R)-3-Hydroxyhexanoyl-[acyl-carrier protein]. (3R)-3-Hydroxyhexanoyl-[acyl-carrier protein] + NADP+ <=> 3-Oxohexanoyl-[acp] + NADPH + H+ (R04953, EC 1.1.1.100). Catalysed by 3-oxoacyl-[acyl-carrier protein] reductase: HHA33_04990, fabG, HHA33_16910, HHA33_20700.
7) (3R)-3-Hydroxyhexanoyl-[acyl-carrier protein] <=> trans-Hex-2-enoyl-[acp]. (3R)-3-Hydroxyhexanoyl-[acyl-carrier protein] <=> trans-Hex-2-enoyl-[acp] + H2O (R04954, EC 4.2.1.59). Catalysed by 3-hydroxyacyl-[acyl-carrier protein] dehydratase / trans-2-decenoyl-[acyl-carrier protein] isomerase: fabA; 3-hydroxyacyl-[acyl-carrier-protein] dehydratase: fabZ.
8) trans-Hex-2-enoyl-[acp] <=> Hexanoyl-[acp]. Hexanoyl-[acp] + NAD+ <=> trans-Hex-2-enoyl-[acp] + NADH + H+ (R04955, EC 1.3.1.9). Catalysed by enoyl-[acyl-carrier protein] reductase I: fabI. Alternatively: Hexanoyl-[acp] + NADP+ <=> trans-Hex-2-enoyl-[acp] + NADPH + H+ (R04956, EC 1.3.1.10). Catalysed by enoyl-[acyl-carrier protein] reductase I: fabI.
9) Hexanoyl-[acp] + Malonyl-[acyl-carrier protein] <=> 3-Oxooctanoyl-[acp]. Hexanoyl-[acp] + Malonyl-[acyl-carrier protein] <=> 3-Oxooctanoyl-[acp] + CO2 + Acyl-carrier protein (R04957, EC 2.3.1.179, 2.3.1.41). Catalysed by 3-oxoacyl-[acyl-carrier-protein] synthase I: HHA33_06850, fabB; 3-oxoacyl-[acyl-carrier-protein] synthase II: HHA33_06835, fabF.
10) 3-Oxooctanoyl-[acp] <=> (3R)-3-Hydroxyoctanoyl-[acyl-carrier protein]. (3R)-3-Hydroxyoctanoyl-[acyl-carrier protein] + NADP+ <=> 3-Oxooctanoyl-[acp] + NADPH + H+ (R04536, EC 1.1.1.100). Catalysed by 3-oxoacyl-[acyl-carrier protein] reductase: HHA33_04990, fabG, HHA33_16910, HHA33_20700.
11) (3R)-3-Hydroxyoctanoyl-[acyl-carrier protein] <=> trans-Oct-2-enoyl-[acp]. (3R)-3-Hydroxyoctanoyl-[acyl-carrier protein] <=> trans-Oct-2-enoyl-[acp] + H2O (R04537, EC 4.2.1.59). Catalysed by 3-hydroxyacyl-[acyl-carrier protein] dehydratase / trans-2-decenoyl-[acyl-carrier protein] isomerase: fabA; 3-hydroxyacyl-[acyl-carrier-protein] dehydratase: fabZ.
12) trans-Oct-2-enoyl-[acp] <=> Octanoyl-[acp]. Octanoyl-[acp] + NAD+ <=> trans-Oct-2-enoyl-[acp] + NADH + H+ (R04958, EC 1.3.1.9). Catalysed by enoyl-[acyl-carrier protein] reductase I: fabI. Alternatively: Octanoyl-[acp] + NADP+ <=> trans-Oct-2-enoyl-[acp] + NADPH + H+ (R04959, EC 1.3.1.10). Catalysed by enoyl-[acyl-carrier protein] reductase I: fabI.
13) Octanoyl-[acp] + Malonyl-[acyl-carrier protein] <=> 3-Oxodecanoyl-[acp]. Octanoyl-[acp] + Malonyl-[acyl-carrier protein] <=> 3-Oxodecanoyl-[acp] + CO2 + Acyl-carrier protein (R04960, EC 2.3.1.179, 2.3.1.41). Catalysed by 3-oxoacyl-[acyl-carrier-protein] synthase I: HHA33_06850, fabB; 3-oxoacyl-[acyl-carrier-protein] synthase II: HHA33_06835, fabF.
14) 3-Oxodecanoyl-[acp] <=> (3R)-3-Hydroxydecanoyl-[acyl-carrier protein]. (3R)-3-Hydroxydecanoyl-[acyl-carrier protein] + NADP+ <=> 3-Oxodecanoyl-[acp] + NADPH (R04534, EC 1.1.1.100). Catalysed by 3-oxoacyl-[acyl-carrier protein] reductase: HHA33_04990, fabG, HHA33_16910, HHA33_20700.
15) (3R)-3-Hydroxydecanoyl-[acyl-carrier protein] <=> trans-Dec-2-enoyl-[acp]. (3R)-3-Hydroxydecanoyl-[acyl-carrier protein] <=> trans-Dec-2-enoyl-[acp] + H2O (R04535, EC 4.2.1.59). Catalysed by 3-hydroxyacyl-[acyl-carrier protein] dehydratase / trans-2-decenoyl-[acyl-carrier protein] isomerase: fabA; 3-hydroxyacyl-[acyl-carrier-protein] dehydratase: fabZ.
16) trans-Dec-2-enoyl-[acp] <=> Decanoyl-[acp]. Decanoyl-[acp] + NAD+ <=> trans-Dec-2-enoyl-[acp] + NADH + H+ (R04961, EC 1.3.1.9). Catalysed by enoyl-[acyl-carrier protein] reductase I: fabI. Alternatively: Decanoyl-[acp] + NADP+ <=> trans-Dec-2-enoyl-[acp] + NADPH + H+ (R04962, EC 1.3.1.10). Catalysed by enoyl-[acyl-carrier protein] reductase I: fabI.
17) Decanoyl-[acp] + Malonyl-[acyl-carrier protein] <=> 3-Oxododecanoyl-[acp]. Decanoyl-[acp] + Malonyl-[acyl-carrier protein] <=> 3-Oxododecanoyl-[acp] + CO2 + Acyl-carrier protein (R04963, EC 2.3.1.179, 2.3.1.41). Catalysed by 3-oxoacyl-[acyl-carrier-protein] synthase I: HHA33_06850, fabB; 3-oxoacyl-[acyl-carrier-protein] synthase II: HHA33_06835, fabF.
18) 3-Oxododecanoyl-[acp] <=> (3R)-3-Hydroxydodecanoyl-[acyl-carrier protein]. (3R)-3-Hydroxydodecanoyl-[acyl-carrier protein] + NADP+ <=> 3-Oxododecanoyl-[acp] + NADPH + H+ (R04964, EC 1.1.1.100). Catalysed by 3-oxoacyl-[acyl-carrier protein] reductase: HHA33_04990, fabG, HHA33_16910, HHA33_20700.
19) (3R)-3-Hydroxydodecanoyl-[acyl-carrier protein] <=> trans-Dodec-2-enoyl-[acp]. (3R)-3-Hydroxydodecanoyl-[acyl-carrier protein] <=> trans-Dodec-2-enoyl-[acp] + H2O (R04965, EC 4.2.1.59). Catalysed by 3-hydroxyacyl-[acyl-carrier protein] dehydratase / trans-2-decenoyl-[acyl-carrier protein] isomerase: fabA; 3-hydroxyacyl-[acyl-carrier-protein] dehydratase: fabZ.
20) trans-Dodec-2-enoyl-[acp] <=> Dodecanoyl-[acyl-carrier protein]. Dodecanoyl-[acyl-carrier protein] + NAD+ <=> trans-Dodec-2-enoyl-[acp] + NADH + H+ (R04724, EC 1.3.1.9). Catalysed by enoyl-[acyl-carrier protein] reductase I: fabI. Alternatively: Dodecanoyl-[acyl-carrier protein] + NADP+ <=> trans-Dodec-2-enoyl-[acp] + NADPH + H+ (R04725, EC 1.3.1.10). Catalysed by enoyl-[acyl-carrier protein] reductase I: fabI.
21) Dodecanoyl-[acyl-carrier protein] + Malonyl-[acyl-carrier protein] <=> 3-Oxotetradecanoyl-[acp]. Dodecanoyl-[acyl-carrier protein] + Malonyl-[acyl-carrier protein] <=> 3-Oxotetradecanoyl-[acp] + CO2 + Acyl-carrier protein (R04726, EC 2.3.1.179, 2.3.1.41). Catalysed by 3-oxoacyl-[acyl-carrier-protein] synthase I: HHA33_06850, fabB; 3-oxoacyl-[acyl-carrier-protein] synthase II: HHA33_06835, fabF.
22) 3-Oxotetradecanoyl-[acp] <=> (3R)-3-Hydroxytetradecanoyl-[acyl-carrier protein]. (3R)-3-Hydroxytetradecanoyl-[acyl-carrier protein] + NADP+ <=> 3-Oxotetradecanoyl-[acp] + NADPH + H+ (R04566, EC 1.1.1.100). Catalysed by 3-oxoacyl-[acyl-carrier protein] reductase: HHA33_04990, fabG, HHA33_16910, HHA33_20700.
23) (3R)-3-Hydroxytetradecanoyl-[acyl-carrier protein] <=> trans-Tetradec-2-enoyl-[acp]. (3R)-3-Hydroxytetradecanoyl-[acyl-carrier protein] <=> trans-Tetradec-2-enoyl-[acp] + H2O (R04568, EC 4.2.1.59). Catalysed by 3-hydroxyacyl-[acyl-carrier protein] dehydratase / trans-2-decenoyl-[acyl-carrier protein] isomerase: fabA; 3-hydroxyacyl-[acyl-carrier-protein] dehydratase: fabZ.
24) trans-Tetradec-2-enoyl-[acp] <=> Tetradecanoyl-[acp]. Tetradecanoyl-[acp] + NAD+ <=> trans-Tetradec-2-enoyl-[acp] + NADH + H+ (R04966, EC 1.3.1.9). Catalysed by enoyl-[acyl-carrier protein] reductase I: fabI. Alternatively: Tetradecanoyl-[acp] + NADP+ <=> trans-Tetradec-2-enoyl-[acp] + NADPH + H+ (R04967, EC 1.3.1.10). Catalysed by enoyl-[acyl-carrier protein] reductase I: fabI.
25) Tetradecanoyl-[acp] + Malonyl-[acyl-carrier protein] <=> 3-Oxohexadecanoyl-[acp]. Tetradecanoyl-[acp] + Malonyl-[acyl-carrier protein] <=> 3-Oxohexadecanoyl-[acp] + CO2 + Acyl-carrier protein (R04968, EC 2.3.1.179, 2.3.1.41). Catalysed by 3-oxoacyl-[acyl-carrier-protein] synthase I: HHA33_06850, fabB; 3-oxoacyl-[acyl-carrier-protein] synthase II: HHA33_06835, fabF.
26) 3-Oxohexadecanoyl-[acp] <=> (3R)-3-Hydroxypalmitoyl-[acyl-carrier protein]. (3R)-3-Hydroxypalmitoyl-[acyl-carrier protein] + NADP+ <=> 3-Oxohexadecanoyl-[acp] + NADPH + H+ (R04543, EC 1.1.1.100). Catalysed by 3-oxoacyl-[acyl-carrier protein] reductase: HHA33_04990, fabG, HHA33_16910, HHA33_20700.
27) (3R)-3-Hydroxypalmitoyl-[acyl-carrier protein] <=> trans-Hexadec-2-enoyl-[acp]. (3R)-3-Hydroxypalmitoyl-[acyl-carrier protein] <=> trans-Hexadec-2-enoyl-[acp] + H2O (R04544, EC 4.2.1.59). Catalysed by 3-hydroxyacyl-[acyl-carrier protein] dehydratase / trans-2-decenoyl-[acyl-carrier protein] isomerase: fabA; 3-hydroxyacyl-[acyl-carrier-protein] dehydratase: fabZ.
28) trans-Hexadec-2-enoyl-[acp] <=> Hexadecanoyl-[acp]. Hexadecanoyl-[acp] + NAD+ <=> trans-Hexadec-2-enoyl-[acp] + NADH + H+ (R04969, EC 1.3.1.9). Catalysed by enoyl-[acyl-carrier protein] reductase I: fabI. Alternatively: Hexadecanoyl-[acp] + NADP+ <=> trans-Hexadec-2-enoyl-[acp] + NADPH + H+ (R04970, EC 1.3.1.10). Catalysed by enoyl-[acyl-carrier protein] reductase I: fabI.

[beta-Oxidation (module M00087, complete in this genome)]
1) Palmitoyl-CoA <=> trans-Hexadec-2-enoyl-CoA. Palmitoyl-CoA + FAD <=> trans-Hexadec-2-enoyl-CoA + FADH2 (R01279, EC 1.3.99.-). Catalysed by acyl-CoA dehydrogenase: HHA33_23025.
2) trans-Hexadec-2-enoyl-CoA <=> (S)-3-Hydroxyhexadecanoyl-CoA. (S)-3-Hydroxyhexadecanoyl-CoA <=> trans-Hexadec-2-enoyl-CoA + H2O (R04738, EC 4.2.1.17). Catalysed by 3-hydroxyacyl-CoA dehydrogenase / enoyl-CoA hydratase / 3-hydroxybutyryl-CoA epimerase: fadJ (HHA33_09750); 3-hydroxyacyl-CoA dehydrogenase / enoyl-CoA hydratase / 3-hydroxybutyryl-CoA epimerase / enoyl-CoA isomerase: fadB (HHA33_00955).
3) (S)-3-Hydroxyhexadecanoyl-CoA <=> 3-Oxopalmitoyl-CoA. (S)-3-Hydroxyhexadecanoyl-CoA + NAD+ <=> 3-Oxopalmitoyl-CoA + NADH + H+ (R04737, EC 1.1.1.35). Catalysed by 3-hydroxyacyl-CoA dehydrogenase / enoyl-CoA hydratase / 3-hydroxybutyryl-CoA epimerase: fadJ; 3-hydroxyacyl-CoA dehydrogenase / enoyl-CoA hydratase / 3-hydroxybutyryl-CoA epimerase / enoyl-CoA isomerase: fadB.
4) 3-Oxopalmitoyl-CoA <=> Tetradecanoyl-CoA + Acetyl-CoA. Tetradecanoyl-CoA + Acetyl-CoA <=> CoA + 3-Oxopalmitoyl-CoA (R03991, EC 2.3.1.16). Catalysed by acetyl-CoA acyltransferase: fadA (HHA33_00960), fadI (HHA33_09745).
5) Tetradecanoyl-CoA <=> trans-Tetradec-2-enoyl-CoA. Tetradecanoyl-CoA + FAD <=> trans-Tetradec-2-enoyl-CoA + FADH2 (R03990, EC 1.3.99.-). Catalysed by acyl-CoA dehydrogenase: HHA33_23025.
6) trans-Tetradec-2-enoyl-CoA <=> (S)-3-Hydroxytetradecanoyl-CoA. (S)-3-Hydroxytetradecanoyl-CoA <=> trans-Tetradec-2-enoyl-CoA + H2O (R04740, EC 4.2.1.17). Catalysed by 3-hydroxyacyl-CoA dehydrogenase / enoyl-CoA hydratase / 3-hydroxybutyryl-CoA epimerase: fadJ; 3-hydroxyacyl-CoA dehydrogenase / enoyl-CoA hydratase / 3-hydroxybutyryl-CoA epimerase / enoyl-CoA isomerase: fadB.
7) (S)-3-Hydroxytetradecanoyl-CoA <=> 3-Oxotetradecanoyl-CoA. (S)-3-Hydroxytetradecanoyl-CoA + NAD+ <=> 3-Oxotetradecanoyl-CoA + NADH (R04739, EC 1.1.1.35). Catalysed by 3-hydroxyacyl-CoA dehydrogenase / enoyl-CoA hydratase / 3-hydroxybutyryl-CoA epimerase: fadJ; 3-hydroxyacyl-CoA dehydrogenase / enoyl-CoA hydratase / 3-hydroxybutyryl-CoA epimerase / enoyl-CoA isomerase: fadB.
8) 3-Oxotetradecanoyl-CoA <=> Lauroyl-CoA + Acetyl-CoA. Lauroyl-CoA + Acetyl-CoA <=> CoA + 3-Oxotetradecanoyl-CoA (R03858, EC 2.3.1.16). Catalysed by acetyl-CoA acyltransferase: fadA, fadI.
9) Lauroyl-CoA <=> 2-trans-Dodecenoyl-CoA. Lauroyl-CoA + FAD <=> 2-trans-Dodecenoyl-CoA + FADH2 (R03857, EC 1.3.99.-). Catalysed by acyl-CoA dehydrogenase: HHA33_23025.
10) 2-trans-Dodecenoyl-CoA <=> (S)-3-Hydroxydodecanoyl-CoA. (S)-3-Hydroxydodecanoyl-CoA <=> 2-trans-Dodecenoyl-CoA + H2O (R04170, EC 4.2.1.17). Catalysed by 3-hydroxyacyl-CoA dehydrogenase / enoyl-CoA hydratase / 3-hydroxybutyryl-CoA epimerase: fadJ; 3-hydroxyacyl-CoA dehydrogenase / enoyl-CoA hydratase / 3-hydroxybutyryl-CoA epimerase / enoyl-CoA isomerase: fadB.
11) (S)-3-Hydroxydodecanoyl-CoA <=> 3-Oxododecanoyl-CoA. (S)-3-Hydroxydodecanoyl-CoA + NAD+ <=> 3-Oxododecanoyl-CoA + NADH + H+ (R04741, EC 1.1.1.35). Catalysed by 3-hydroxyacyl-CoA dehydrogenase / enoyl-CoA hydratase / 3-hydroxybutyryl-CoA epimerase: fadJ; 3-hydroxyacyl-CoA dehydrogenase / enoyl-CoA hydratase / 3-hydroxybutyryl-CoA epimerase / enoyl-CoA isomerase: fadB.
12) 3-Oxododecanoyl-CoA <=> Decanoyl-CoA + Acetyl-CoA. Decanoyl-CoA + Acetyl-CoA <=> CoA + 3-Oxododecanoyl-CoA (R04742, EC 2.3.1.16). Catalysed by acetyl-CoA acyltransferase: fadA, fadI.
13) Decanoyl-CoA <=> trans-Dec-2-enoyl-CoA. Decanoyl-CoA + FAD <=> trans-Dec-2-enoyl-CoA + FADH2 (R04754, EC 1.3.99.-). Catalysed by acyl-CoA dehydrogenase: HHA33_23025.
14) trans-Dec-2-enoyl-CoA <=> (S)-Hydroxydecanoyl-CoA. (S)-Hydroxydecanoyl-CoA <=> trans-Dec-2-enoyl-CoA + H2O (R04744, EC 4.2.1.17). Catalysed by 3-hydroxyacyl-CoA dehydrogenase / enoyl-CoA hydratase / 3-hydroxybutyryl-CoA epimerase: fadJ; 3-hydroxyacyl-CoA dehydrogenase / enoyl-CoA hydratase / 3-hydroxybutyryl-CoA epimerase / enoyl-CoA isomerase: fadB.
15) (S)-Hydroxydecanoyl-CoA <=> 3-Oxodecanoyl-CoA. Reaction R04743. No gene is listed for this step.
16) 3-Oxodecanoyl-CoA <=> Octanoyl-CoA + Acetyl-CoA. Octanoyl-CoA + Acetyl-CoA <=> CoA + 3-Oxodecanoyl-CoA (R03778, EC 2.3.1.16). Catalysed by acetyl-CoA acyltransferase: fadA, fadI.
17) Octanoyl-CoA <=> trans-Oct-2-enoyl-CoA. Octanoyl-CoA + FAD <=> trans-Oct-2-enoyl-CoA + FADH2 (R03777, EC 1.3.99.-). Catalysed by acyl-CoA dehydrogenase: HHA33_23025.
18) trans-Oct-2-enoyl-CoA <=> (S)-3-Hydroxyoctanoyl-CoA. (S)-3-Hydroxyoctanoyl-CoA <=> trans-Oct-2-enoyl-CoA + H2O (R04746, EC 4.2.1.17). Catalysed by 3-hydroxyacyl-CoA dehydrogenase / enoyl-CoA hydratase / 3-hydroxybutyryl-CoA epimerase: fadJ; 3-hydroxyacyl-CoA dehydrogenase / enoyl-CoA hydratase / 3-hydroxybutyryl-CoA epimerase / enoyl-CoA isomerase: fadB.
19) (S)-3-Hydroxyoctanoyl-CoA <=> 3-Oxooctanoyl-CoA. (S)-3-Hydroxyoctanoyl-CoA + NAD+ <=> 3-Oxooctanoyl-CoA + NADH + H+ (R04745, EC 1.1.1.35). Catalysed by 3-hydroxyacyl-CoA dehydrogenase / enoyl-CoA hydratase / 3-hydroxybutyryl-CoA epimerase: fadJ; 3-hydroxyacyl-CoA dehydrogenase / enoyl-CoA hydratase / 3-hydroxybutyryl-CoA epimerase / enoyl-CoA isomerase: fadB.
20) 3-Oxooctanoyl-CoA <=> Hexanoyl-CoA + Acetyl-CoA. Hexanoyl-CoA + Acetyl-CoA <=> CoA + 3-Oxooctanoyl-CoA (R04747, EC 2.3.1.16). Catalysed by acetyl-CoA acyltransferase: fadA, fadI.
21) Hexanoyl-CoA <=> trans-Hex-2-enoyl-CoA. Hexanoyl-CoA + FAD <=> trans-Hex-2-enoyl-CoA + FADH2 (R04751, EC 1.3.99.-). Catalysed by acyl-CoA dehydrogenase: HHA33_23025.
22) trans-Hex-2-enoyl-CoA <=> (S)-Hydroxyhexanoyl-CoA. (S)-Hydroxyhexanoyl-CoA <=> trans-Hex-2-enoyl-CoA + H2O (R04749, EC 4.2.1.17). Catalysed by 3-hydroxyacyl-CoA dehydrogenase / enoyl-CoA hydratase / 3-hydroxybutyryl-CoA epimerase: fadJ; 3-hydroxyacyl-CoA dehydrogenase / enoyl-CoA hydratase / 3-hydroxybutyryl-CoA epimerase / enoyl-CoA isomerase: fadB.
23) (S)-Hydroxyhexanoyl-CoA <=> 3-Oxohexanoyl-CoA. (S)-Hydroxyhexanoyl-CoA + NAD+ <=> 3-Oxohexanoyl-CoA + NADH + H+ (R04748, EC 1.1.1.35). Catalysed by 3-hydroxyacyl-CoA dehydrogenase / enoyl-CoA hydratase / 3-hydroxybutyryl-CoA epimerase: fadJ; 3-hydroxyacyl-CoA dehydrogenase / enoyl-CoA hydratase / 3-hydroxybutyryl-CoA epimerase / enoyl-CoA isomerase: fadB.
24) 3-Oxohexanoyl-CoA <=> Butanoyl-CoA + Acetyl-CoA. Acetyl-CoA + Butanoyl-CoA <=> CoA + 3-Oxohexanoyl-CoA (R01177, EC 2.3.1.16, 2.3.1.9). Catalysed by acetyl-CoA C-acetyltransferase: HHA33_07060, HHA33_15475; acetyl-CoA acyltransferase: fadA, fadI.
25) Butanoyl-CoA <=> Crotonoyl-CoA. Butanoyl-CoA + FAD <=> FADH2 + Crotonoyl-CoA (R01175, EC 1.3.99.-). Catalysed by acyl-CoA dehydrogenase: HHA33_23025.
26) Crotonoyl-CoA <=> (S)-3-Hydroxybutanoyl-CoA. (S)-3-Hydroxybutanoyl-CoA <=> Crotonoyl-CoA + H2O (R03026, EC 4.2.1.17). Catalysed by 3-hydroxyacyl-CoA dehydrogenase / enoyl-CoA hydratase / 3-hydroxybutyryl-CoA epimerase: fadJ; 3-hydroxyacyl-CoA dehydrogenase / enoyl-CoA hydratase / 3-hydroxybutyryl-CoA epimerase / enoyl-CoA isomerase: fadB.
27) (S)-3-Hydroxybutanoyl-CoA <=> Acetoacetyl-CoA. (S)-3-Hydroxybutanoyl-CoA + NAD+ <=> Acetoacetyl-CoA + NADH + H+ (R01975, EC 1.1.1.35). Catalysed by 3-hydroxyacyl-CoA dehydrogenase / enoyl-CoA hydratase / 3-hydroxybutyryl-CoA epimerase: fadJ; 3-hydroxyacyl-CoA dehydrogenase / enoyl-CoA hydratase / 3-hydroxybutyryl-CoA epimerase / enoyl-CoA isomerase: fadB.
28) Acetoacetyl-CoA <=> Acetyl-CoA. 2 Acetyl-CoA <=> CoA + Acetoacetyl-CoA (R00238, EC 2.3.1.16, 2.3.1.9). Catalysed by acetyl-CoA C-acetyltransferase: HHA33_07060, HHA33_15475; acetyl-CoA acyltransferase: fadA, fadI.

[Tetrahydrofolate biosynthesis, GTP => THF (module M00126, complete in this genome)]
1) GTP <=> Formamidopyrimidine nucleoside triphosphate. GTP + H2O <=> Formamidopyrimidine nucleoside triphosphate (R00428, EC 3.5.4.16). Catalysed by GTP cyclohydrolase IA: folE (HHA33_10495).
2) Formamidopyrimidine nucleoside triphosphate <=> 2,5-Diaminopyrimidine nucleoside triphosphate. Formamidopyrimidine nucleoside triphosphate + H2O <=> 2,5-Diaminopyrimidine nucleoside triphosphate + Formate (R05046, EC 3.5.4.16). Catalysed by GTP cyclohydrolase IA: folE.
3) 2,5-Diaminopyrimidine nucleoside triphosphate <=> 2,5-Diamino-6-(5'-triphosphoryl-3',4'-trihydroxy-2'-oxopentyl)-amino-4-oxopyrimidine (R05048, EC 3.5.4.16). Catalysed by GTP cyclohydrolase IA: folE.
4) 2,5-Diamino-6-(5'-triphosphoryl-3',4'-trihydroxy-2'-oxopentyl)-amino-4-oxopyrimidine <=> 7,8-Dihydroneopterin 3'-triphosphate. 7,8-Dihydroneopterin 3'-triphosphate + H2O <=> 2,5-Diamino-6-(5'-triphosphoryl-3',4'-trihydroxy-2'-oxopentyl)-amino-4-oxopyrimidine (R04639, EC 3.5.4.16). Catalysed by GTP cyclohydrolase IA: folE.
5) 7,8-Dihydroneopterin 3'-triphosphate <=> Dihydroneopterin phosphate. 7,8-Dihydroneopterin 3'-triphosphate + H2O <=> Dihydroneopterin phosphate + Diphosphate (R04638, EC 3.6.1.67). Catalysed by dihydroneopterin triphosphate diphosphatase: nudB (HHA33_18245).
6) Dihydroneopterin phosphate <=> 7,8-Dihydroneopterin. Reaction R04621. No gene is listed for this step.
* Alternative to steps 5-6: 7,8-Dihydroneopterin 3'-triphosphate <=> 7,8-Dihydroneopterin. 7,8-Dihydroneopterin 3'-triphosphate + 3 H2O <=> 7,8-Dihydroneopterin + 3 Orthophosphate (R04620, EC 3.1.3.1). Catalysed by alkaline phosphatase: phoA (HHA33_22460).
7) 7,8-Dihydroneopterin <=> 6-(Hydroxymethyl)-7,8-dihydropterin. 7,8-Dihydroneopterin <=> Glycolaldehyde + 6-(Hydroxymethyl)-7,8-dihydropterin (R03504, EC 4.1.2.25). Catalysed by 7,8-dihydroneopterin aldolase/epimerase/oxygenase: folB (HHA33_05925).
8) 6-(Hydroxymethyl)-7,8-dihydropterin <=> 6-Hydroxymethyl-7,8-dihydropterin diphosphate. ATP + 6-(Hydroxymethyl)-7,8-dihydropterin <=> AMP + 6-Hydroxymethyl-7,8-dihydropterin diphosphate (R03503, EC 2.7.6.3). Catalysed by 2-amino-4-hydroxy-6-hydroxymethyldihydropteridine diphosphokinase: folK (HHA33_23590).
9) From the product of step 7: 6-(Hydroxymethyl)-7,8-dihydropterin <=> Dihydropteroate. 6-(Hydroxymethyl)-7,8-dihydropterin + 4-Aminobenzoate <=> Dihydropteroate + H2O (R03066, EC 2.5.1.15). Catalysed by dihydropteroate synthase: folP (HHA33_05220); dihydropteroate synthase type 1: sul1 (HHA33_25980).
10) From the product of step 8: 6-Hydroxymethyl-7,8-dihydropterin diphosphate <=> Dihydropteroate. 6-Hydroxymethyl-7,8-dihydropterin diphosphate + 4-Aminobenzoate <=> Diphosphate + Dihydropteroate (R03067, EC 2.5.1.15). Catalysed by dihydropteroate synthase: folP; dihydropteroate synthase type 1: sul1.
11) Dihydropteroate <=> Dihydrofolate. ATP + Dihydropteroate + L-Glutamate <=> ADP + Orthophosphate + Dihydrofolate (R02237, EC 6.3.2.12, 6.3.2.17). Catalysed by dihydrofolate synthase / folylpolyglutamate synthase: folC (HHA33_09845).
12) Dihydrofolate <=> Tetrahydrofolate. Tetrahydrofolate + NAD+ <=> Dihydrofolate + NADH + H+ (R00936, EC 1.5.1.3). Catalysed by dihydrofolate reductase: folA (HHA33_24050); dihydromonapterin reductase / dihydrofolate reductase: folM (HHA33_13355). Alternatively: Tetrahydrofolate + NADP+ <=> Dihydrofolate + NADPH + H+ (R00939, EC 1.5.1.3). Catalysed by dihydrofolate reductase: folA; dihydromonapterin reductase / dihydrofolate reductase: folM.

[Citrate cycle (TCA cycle, Krebs cycle) (module M00009, complete in this genome)]
1) Acetyl-CoA + Oxaloacetate <=> Citrate. Citrate + CoA <=> Acetyl-CoA + H2O + Oxaloacetate (R00351, EC 2.3.3.1). Catalysed by citrate synthase: HHA33_15400, HHA33_20175.
2) Citrate <=> Isocitrate. Citrate <=> cis-Aconitate + H2O (R01325, EC 4.2.1.3). Catalysed by aconitate hydratase: acnA (HHA33_14365); aconitate hydratase 2 / 2-methylisocitrate dehydratase: acnB (HHA33_21455), acnB (HHA33_23675). Then: Isocitrate <=> cis-Aconitate + H2O (R01900, EC 4.2.1.3). Catalysed by aconitate hydratase: acnA; aconitate hydratase 2 / 2-methylisocitrate dehydratase: acnB. Alternatively: Citrate <=> Isocitrate (R01324, EC 4.2.1.3). Catalysed by aconitate hydratase: acnA; aconitate hydratase 2 / 2-methylisocitrate dehydratase: acnB.
3) Isocitrate <=> 2-Oxoglutarate. Isocitrate + NADP+ <=> Oxalosuccinate + NADPH + H+ (R01899, EC 1.1.1.42). Catalysed by isocitrate dehydrogenase: icd (HHA33_12420). Then: Oxalosuccinate <=> 2-Oxoglutarate + CO2 (R00268, EC 1.1.1.42). Catalysed by isocitrate dehydrogenase: icd. Alternatively: Isocitrate + NADP+ <=> 2-Oxoglutarate + CO2 + NADPH + H+ (R00267, EC 1.1.1.42). Catalysed by isocitrate dehydrogenase: icd.
4) 2-Oxoglutarate + Enzyme N6-(lipoyl)lysine => [Dihydrolipoyllysine-residue succinyltransferase] S-succinyldihydrolipoyllysine. 2-Oxoglutarate + Thiamin diphosphate <=> 3-Carboxy-1-hydroxypropyl-ThPP + CO2 (R00621, EC 1.2.4.2). Catalysed by 2-oxoglutarate dehydrogenase E1 component: sucA (HHA33_20150). Then: 3-Carboxy-1-hydroxypropyl-ThPP + Enzyme N6-(lipoyl)lysine <=> [Dihydrolipoyllysine-residue succinyltransferase] S-succinyldihydrolipoyllysine + Thiamin diphosphate (R03316, EC 1.2.4.2). Catalysed by 2-oxoglutarate dehydrogenase E1 component: sucA. Alternatively: 2-Oxoglutarate + Enzyme N6-(lipoyl)lysine <=> [Dihydrolipoyllysine-residue succinyltransferase] S-succinyldihydrolipoyllysine + CO2 (R01700, EC 1.2.4.2). Catalysed by 2-oxoglutarate dehydrogenase E1 component: sucA.
5) [Dihydrolipoyllysine-residue succinyltransferase] S-succinyldihydrolipoyllysine => Succinyl-CoA + Enzyme N6-(dihydrolipoyl)lysine. Succinyl-CoA + Enzyme N6-(dihydrolipoyl)lysine <=> CoA + [Dihydrolipoyllysine-residue succinyltransferase] S-succinyldihydrolipoyllysine (R02570, EC 2.3.1.61). Catalysed by 2-oxoglutarate dehydrogenase E2 component (dihydrolipoamide succinyltransferase): odhB (HHA33_20145).
6) Enzyme N6-(dihydrolipoyl)lysine <=> Enzyme N6-(lipoyl)lysine. Enzyme N6-(dihydrolipoyl)lysine + NAD+ <=> Enzyme N6-(lipoyl)lysine + NADH + H+ (R07618, EC 1.8.1.4). Catalysed by dihydrolipoyl dehydrogenase: lpdA (HHA33_23685).
7) Succinyl-CoA <=> Succinate. ATP + Succinate + CoA <=> ADP + Orthophosphate + Succinyl-CoA (R00405, EC 6.2.1.5). Catalysed by succinyl-CoA synthetase alpha subunit: sucD (HHA33_20135); succinyl-CoA synthetase beta subunit: sucC (HHA33_20140).
8) Succinate <=> Fumarate. Quinone + Succinate <=> Hydroquinone + Fumarate (R02164, EC 1.3.5.1). Catalysed by succinate dehydrogenase flavoprotein subunit: HHA33_05010, sdhA (HHA33_20160); succinate dehydrogenase iron-sulfur subunit: sdhB (HHA33_20155); succinate dehydrogenase cytochrome b subunit: sdhC (HHA33_20170); succinate dehydrogenase membrane anchor subunit: sdhD (HHA33_20165); succinate dehydrogenase flavoprotein subunit: frdA (HHA33_00035); succinate dehydrogenase iron-sulfur subunit: HHA33_00040; succinate dehydrogenase subunit C: frdC (HHA33_00045); succinate dehydrogenase subunit D: frdD (HHA33_00050).
9) Fumarate <=> (S)-Malate. (S)-Malate <=> Fumarate + H2O (R01082, EC 4.2.1.2). Catalysed by fumarate hydratase D: fumD (HHA33_12855); fumarate hydratase, class I: HHA33_13325, HHA33_17075; fumarate hydratase, class II: fumC (HHA33_13330).
10) (S)-Malate <=> Oxaloacetate. (S)-Malate + NAD+ <=> Oxaloacetate + NADH + H+ (R00342, EC 1.1.1.37). Catalysed by malate dehydrogenase: mdh (HHA33_04935). Alternatively: (S)-Malate + Quinone <=> Oxaloacetate + Hydroquinone (R00361, EC 1.1.5.4). Catalysed by malate dehydrogenase (quinone): mqo (HHA33_10260).

[De novo purine biosynthesis, PRPP + glutamine => IMP (module M00048, complete in this genome)]
1) 5-Phospho-alpha-D-ribose 1-diphosphate + L-Glutamine <=> 5-Phosphoribosylamine. 5-Phosphoribosylamine + Diphosphate + L-Glutamate <=> L-Glutamine + 5-Phospho-alpha-D-ribose 1-diphosphate + H2O (R01072, EC 2.4.2.14). Catalysed by amidophosphoribosyltransferase: purF (HHA33_09860).
2) 5-Phosphoribosylamine <=> 5'-Phosphoribosylglycinamide. ATP + 5-Phosphoribosylamine + Glycine <=> ADP + Orthophosphate + 5'-Phosphoribosylglycinamide (R04144, EC 6.3.4.13). Catalysed by phosphoribosylamine---glycine ligase: purD (HHA33_00715).
3) 5'-Phosphoribosylglycinamide <=> 5'-Phosphoribosyl-N-formylglycinamide. 10-Formyltetrahydrofolate + 5'-Phosphoribosylglycinamide <=> Tetrahydrofolate + 5'-Phosphoribosyl-N-formylglycinamide (R04325, EC 2.1.2.2). Catalysed by phosphoribosylglycinamide formyltransferase 1: purN (HHA33_08755). Alternatively: Formate + ATP + 5'-Phosphoribosylglycinamide <=> ADP + Orthophosphate + 5'-Phosphoribosyl-N-formylglycinamide (R06974, EC 6.3.1.21). Catalysed by phosphoribosylglycinamide formyltransferase 2: purT (HHA33_18150).
4) 5'-Phosphoribosyl-N-formylglycinamide <=> 2-(Formamido)-N1-(5'-phosphoribosyl)acetamidine. ATP + 5'-Phosphoribosyl-N-formylglycinamide + L-Glutamine + H2O <=> ADP + Orthophosphate + 2-(Formamido)-N1-(5'-phosphoribosyl)acetamidine + L-Glutamate (R04463, EC 6.3.5.3). Catalysed by phosphoribosylformylglycinamidine synthase: purL (HHA33_08455).
5) 2-(Formamido)-N1-(5'-phosphoribosyl)acetamidine <=> Aminoimidazole ribotide. ATP + 2-(Formamido)-N1-(5'-phosphoribosyl)acetamidine <=> ADP + Orthophosphate + Aminoimidazole ribotide (R04208, EC 6.3.3.1). Catalysed by phosphoribosylformylglycinamidine cyclo-ligase: purM (HHA33_08760).
6) Aminoimidazole ribotide <=> 5-Carboxyamino-1-(5-phospho-D-ribosyl)imidazole. ATP + Aminoimidazole ribotide + HCO3- <=> ADP + Orthophosphate + 5-Carboxyamino-1-(5-phospho-D-ribosyl)imidazole (R07404, EC 6.3.4.18). Catalysed by 5-(carboxyamino)imidazole ribonucleotide synthase: purK (HHA33_21710).
7) 5-Carboxyamino-1-(5-phospho-D-ribosyl)imidazole <=> 1-(5-Phospho-D-ribosyl)-5-amino-4-imidazolecarboxylate (R07405, EC 5.4.99.18). Catalysed by 5-(carboxyamino)imidazole ribonucleotide mutase: purE (HHA33_21705).
8) 1-(5-Phospho-D-ribosyl)-5-amino-4-imidazolecarboxylate <=> 1-(5'-Phosphoribosyl)-5-amino-4-(N-succinocarboxamide)-imidazole. ATP + 1-(5-Phospho-D-ribosyl)-5-amino-4-imidazolecarboxylate + L-Aspartate <=> ADP + Orthophosphate + 1-(5'-Phosphoribosyl)-5-amino-4-(N-succinocarboxamide)-imidazole (R04591, EC 6.3.2.6). Catalysed by phosphoribosylaminoimidazole-succinocarboxamide synthase: purC (HHA33_09135).
9) 1-(5'-Phosphoribosyl)-5-amino-4-(N-succinocarboxamide)-imidazole <=> 1-(5'-Phosphoribosyl)-5-amino-4-imidazolecarboxamide. 1-(5'-Phosphoribosyl)-5-amino-4-(N-succinocarboxamide)-imidazole <=> Fumarate + 1-(5'-Phosphoribosyl)-5-amino-4-imidazolecarboxamide (R04559, EC 4.3.2.2). Catalysed by adenylosuccinate lyase: purB (HHA33_12385).
